1382921.3 (emmamglass/PATHGENN): Terpenoid backbone biosynthesis
Organism: Helicobacter pylori oki112
10 reactions and 9 genes.
The model file names no subsystems; reactions are grouped by the subsystem or pathway that their identifiers have in BiGG, VMH, KEGG or MetaCyc, so a group may be only a fragment of its pathway.
Identifiers like hpyb:HPOKI102_07285 are KEGG genes, often of other species, which seem to stand in for this genome's matching genes.

1. Cdp-Me Kinase (rxn27525_c), EC 2.7.1.148
   4--cytidine5-diphospho-2-C-methyl-D-erythritol + ATP <=> 2-phospho-4--cytidine5-diphospho-2-C-methyl-D-erythritol + ADP + H+  (cytosol)
   Genes: hpyb:HPOKI102_07285

2. 1-Deoxy-D-xylulose-5-phosphate isomeroreductase (rxn19646_c), EC 1.1.1.267
   2-C-methyl-D-erythritol4-phosphate + NADP <=> 1-deoxy-D-xylulose5-phosphate + NADPH + H+  (cytosol)
   Genes: hpyc:HPOKI112_01385

3. (E)-4-hydroxy-3-methylbut-2-en-1-yl-diphosphate:oxidized ferredoxin (rxn32619_c), EC 1.17.7.1
   2-C-methyl-D-erythritol2-4-cyclodiphosphate + 2 H+ + 2 Reducedferredoxin <=> H2O + 1-Hydroxy-2-methyl-2-butenyl 4-diphosphate + 2 Oxidizedferredoxin  (cytosol)
   Genes: hpg:HPG27_586

4. (E)-4-hydroxy-3-methylbut-2-en-1-yl diphosphate reductase (rxn26481_c), EC 1.17.1.2
   1-Hydroxy-2-methyl-2-butenyl 4-diphosphate + NADH + H+ => H2O + NAD + DMAPP  (cytosol)
   Genes: hpu:HPCU_05340 or piv:NCTC13079_00754

5. (2E,6E)-farnesyl diphosphate synthetase (rxn38135_c), EC 2.5.1.1
   DMAPP + Isopentenyldiphosphate => PPi + H+ + Geranyldiphosphate  (cytosol)
   Genes: hpyb:HPOKI102_04855

6. (2E,6E)-farnesyl diphosphate synthase (rxn38104_c), EC 2.5.1.10
   Geranyldiphosphate + Isopentenyldiphosphate => Farnesyldiphosphate + PPi + H+  (cytosol)
   Genes: hpyb:HPOKI102_04855

7. (2E,6E)-Farnesyl-Diphosphate:Isopentenyl-Diphosphate Farnesyltranstransferase (Adding 5 Isopentenyl Units) (rxn09037_c), EC 2.5.1.90
   5 Isopentenyldiphosphate + Farnesyldiphosphate => Farnesylfarnesylgeraniol + 5 PPi + 5 H+  (cytosol)
   Genes: hpyb:HPOKI102_01505

8. (E)-4-hydroxy-3-methylbut-2-en-1-yl diphosphate reductase (rxn19956_c), EC 1.17.1.2
   NADPH + H+ + 1-Hydroxy-2-methyl-2-butenyl 4-diphosphate => H2O + NADP + Isopentenyldiphosphate  (cytosol)
   Genes: hpu:HPCU_05340 or piv:NCTC13079_00754

9. Di-Trans,Poly-Cis-Decaprenyl-Diphosphate:Isopentenyl-Diphosphate (rxn32376_c), EC 2.5.1.31
   7 Isopentenyldiphosphate + trans,trans,cis-Geranylgeranyl diphosphate => Bactoprenyl diphosphate + 7 PPi + 7 H+  (cytosol)
   Genes: hpyb:HPOKI102_06480

10. 2-C-methyl-D-erythritol 2,4-cyclodiphosphate synthase (rxn28646_c), EC 4.6.1.12
   CMP + 2-C-methyl-D-erythritol2-4-cyclodiphosphate => 2-phospho-4--cytidine5-diphospho-2-C-methyl-D-erythritol  (cytosol)
   Genes: hpyb:HPOKI102_02445

Genes: hpyb:HPOKI102_06480, hpyb:HPOKI102_07285, hpyb:HPOKI102_04855, hpyb:HPOKI102_01505, hpu:HPCU_05340, piv:NCTC13079_00754, hpyc:HPOKI112_01385, hpg:HPG27_586, hpyb:HPOKI102_02445